Phenylobacterium-zucineum (paromita98/RECONSTRUCTION-OF-GENOME-SCALE-METABOLIC-MODEL): glycine betaine biosynthesis I (Gram-negative bacteria)
Organism: Phenylobacterium zucineum
4 reactions and 7 genes.

reaction | equation | compartment | EC | gene rule | PMID
rxn11935_c0: Choline:(PQQ) 1-oxidoreductase | Choline + Pyrroloquinoline-quinone -> Betaine aldehyde + PQQH2 | cytosol | 1.1.99.1 | NC_011144_1_1264871_1266499 | -
rxn01867_c0: p-cumic alcohol:NAD+ oxidoreductase | H2O + Betaine aldehyde + NAD -> 2 H+ + NADH + BET | cytosol | 1.2.1.8 | NC_011144_1_1264871_1266499 or NC_011144_1_1842034_1843404 or NC_011144_1_202671_204122 or NC_011144_1_2230139_2228661 or NC_011144_1_2233759_2232326 or NC_011144_1_2827533_2826115 or NC_011144_1_3263137_3261725 | -
rxn01868_c0: p-Cumic alcohol:NADP+ oxidoreductase | H2O + Betaine aldehyde + NADP <-> 2 H+ + NADPH + BET | cytosol | 1.2.1.8 | NC_011144_1_1264871_1266499 or NC_011144_1_1842034_1843404 or NC_011144_1_202671_204122 or NC_011144_1_2230139_2228661 or NC_011144_1_2233759_2232326 or NC_011144_1_2827533_2826115 or NC_011144_1_3263137_3261725 | -
rxn11931_c0: Choline 1-oxidoreductase | H2O + Betaine aldehyde + Pyrroloquinoline-quinone -> H+ + PQQH2 + BET | cytosol | 1.1.99.1 | NC_011144_1_1264871_1266499 | -